One subsystem of AGORA 1.03 Pseudomonas alcaliphila 34, a genome-scale metabolic model of Pseudomonas alcaliphila 34: 17 reactions and 12 genes.

1. 8-amino-7-oxononanoate synthase, EC 2.3.1.47
   L-alanine + H+ + Pimeloyl-CoA ⇌ 8-Amino-7-oxononanoate + CO2 + CoA  (cytosol)
   Genes: g.25866.CDS.1772

2. adenosylmethionine-8-amino-7-oxononanoate transaminase, EC 2.6.1.62
   8-Amino-7-oxononanoate + S-Adenosyl-L-methionine ⇌ S-Adenosyl-4-methylthio-2-oxobutanoate + 7,8-Diaminononanoate  (cytosol)
   Genes: 1248438.3.peg.3950

3. dethiobiotin synthase, EC 6.3.3.3
   ATP + CO2 + 7,8-Diaminononanoate → ADP + Dethiobiotin + 3 H+ + phosphate  (cytosol)
   Genes: 1248438.3.peg.1094

4. Biotin synthase, EC 2.8.1.6
   S-Adenosyl-L-methionine + Dethiobiotin + Sulfur → Biotin + 5-Deoxyadenosine + H+ + L-methionine  (cytosol)
   Genes: 1248438.3.peg.1098

5. 8-amino-7-oxononanoate synthase (pimeloyl-ACP), EC 2.3.1.47
   L-alanine + H+ + Pimeloyl-ACP ⇌ 8-Amino-7-oxononanoate + acyl carrier protein + CO2  (cytosol)
   Genes: 1248438.3.peg.1097

6. biotin-[acetyl-CoA-carboxylase] ligase, irreversible
   Biotinyl-5-AMP + Diphosphate → ATP + Biotin + H+  (cytosol)
   Genes: g.25866.CDS.387 or g.25866.CDS.2365

7. biotin-carboxyl-carrier-protein:carbon-dioxide ligase (ADP-forming)
   Holocarboxylase (biotin covalent bound to Lys residue of apoC) + ATP + Bicarbonate → ADP + Carboxybiotin-carboxyl-carrier protein + H+ + phosphate  (cytosol)
   Genes: unknown gene and g.25866.CDS.4055 and unknown gene and g.25866.CDS.4968

8. Biotinidase (Biotin), EC 3.5.1.12
   Biocytin + H2O → Biotin + L-lysinium(1+)  (cytosol)
   Genes: g.25866.CDS.3478

9. Malonyl-CoA condensation catalyzed by FabH
   H+ + Malonyl-[acyl-carrier protein] + Malonyl-CoA methyl ester → 3-ketoglutaryl-ACP methyl ester + CO2 + CoA  (cytosol)
   Genes: 1248438.3.peg.1095

10. 3-ketoacyl-ACP-reductase (FabG)
   3-ketoglutaryl-ACP methyl ester + H+ + NADPH → 3-hydroxyglutaryl-ACP methyl ester + NADP+  (cytosol)
   Genes: 1248438.3.peg.1095

11. 3-hydroxyacyl-ACP-dehydratase (FabZ)
   3-hydroxyglutaryl-ACP methyl ester → Enoylglutaryl-ACP methyl ester + H2O  (cytosol)
   Genes: 1248438.3.peg.1095

12. Enoyl-ACP-reductase (FabI)
   Enoylglutaryl-ACP methyl ester + H+ + NADPH → Glutaryl-ACP methyl ester + NADP+  (cytosol)
   Genes: 1248438.3.peg.1095

13. Glutaryl-ACP condensation catalyzed by FabB or FabF
   Glutaryl-ACP methyl ester + H+ + Malonyl-[acyl-carrier protein] → 3-ketopimeloyl-ACP methyl ester + acyl carrier protein + CO2  (cytosol)
   Genes: 1248438.3.peg.1095

14. 3-ketoacyl-ACP-reductase (FabG)
   3-ketopimeloyl-ACP methyl ester + H+ + NADPH → 3-hydroxypimeloyl-ACP methyl ester + NADP+  (cytosol)
   Genes: 1248438.3.peg.1095

15. 3-hydroxyacyl-ACP-dehydratase (FabZ)
   3-hydroxypimeloyl-ACP methyl ester → Enoylpimeloyl-ACP methyl ester + H2O  (cytosol)
   Genes: 1248438.3.peg.1095

16. Enoyl-ACP-reductase (FabI)
   Enoylpimeloyl-ACP methyl ester + H+ + NADPH → NADP+ + Pimeloyl-ACP methyl ester  (cytosol)
   Genes: 1248438.3.peg.1095

17. Cleavage of ester from pimeloyl-ACP methyl ester (BioH)
   H2O + Pimeloyl-ACP methyl ester → H+ + methanol + Pimeloyl-ACP  (cytosol)
   Genes: 1248438.3.peg.1096

Genes: 1248438.3.peg.1095, 1248438.3.peg.3950, g.25866.CDS.1772, 1248438.3.peg.1097, g.25866.CDS.387, g.25866.CDS.2365, g.25866.CDS.4055, g.25866.CDS.4968, g.25866.CDS.3478, 1248438.3.peg.1098, 1248438.3.peg.1094, 1248438.3.peg.1096

Subsystem: Biotin metabolism